Pathway: Taurine and hypotaurine metabolism - Cutibacterium acnes TypeIA2 P.acn17
KEGG pathway pav00430
Organism: Cutibacterium acnes TypeIA2 P.acn17 (Prokaryotes > Bacteria > Actinomycetota > Cutibacterium)
Projected from a reference pathway through KEGG orthologs, so not all of it need apply to this organism.
Only part of this genome's gene assignments is listed here.
Class: Metabolism > Metabolism of other amino acids

[Reactions]
- L-Glutamate => 2-Oxoglutarate. L-Glutamate + NAD+ + H2O <=> 2-Oxoglutarate + Ammonia + NADH + H+ (R00243, EC 1.4.1.2). Catalysed by glutamate dehydrogenase: TIA2EST22_06620.
- L-Alanine <=> Pyruvate. L-Alanine + NAD+ + H2O <=> Pyruvate + Ammonia + NADH + H+ (R00396, EC 1.4.1.1). Catalysed by alanine dehydrogenase: TIA2EST22_11110, TIA2EST22_11145.
